D-Glutamine and D-glutamate metabolism in an organism or community that the file does not name
Subsystem of FNED7-bin-9_model_KBase_model (celawson87/reverseEcology), a genome-scale metabolic model of an organism or community that the file does not name. It holds 4 reactions and 5 genes.
The model file names no subsystems; reactions are grouped by the subsystem or pathway that their identifiers have in BiGG, VMH, KEGG or MetaCyc, so a group may be only a fragment of its pathway.

reaction | equation | compartment | EC | gene rule | PMID
UDP-N-acetylmuramate:L-alanine ligase (ADP-forming) | ATP + L-Alanine + UDP-MurNAc => ADP + Phosphate + H+ + UDP-N-acetylmuramoyl-L-alanine | cytosol_0 | 6.3.2.8 | FNED7-bin-9.genome.CDS.2140 | -
UDP-N-acetylmuramoyl-L-alanine:D-glutamate ligase(ADP-forming) | ATP + D-Glutamate + UDP-N-acetylmuramoyl-L-alanine => ADP + Phosphate + H+ + UDP-N-acetylmuramoyl-L-alanyl-D-glutamate | cytosol_0 | 6.3.2.9 | FNED7-bin-9.genome.CDS.2137 | -
glutamate racemase | L-Glutamate <=> D-Glutamate | cytosol_0 | 5.1.1.3 | ((FNED7-bin-9.genome.CDS.2500)) or ((FNED7-bin-9.genome.CDS.1949)) | -
D glutamate hydro lyase cyclizing 5 oxo D proline forming | D-Glutamate <=> H2O + 5-Oxo-D-proline | cytosol_0 | 4.2.1.48 | FNED7-bin-9.genome.CDS.1630 | -

Genes: FNED7-bin-9.genome.CDS.1630, FNED7-bin-9.genome.CDS.2140, FNED7-bin-9.genome.CDS.2137, FNED7-bin-9.genome.CDS.2500, FNED7-bin-9.genome.CDS.1949